Transport in Saccharomyces cerevisiae S288C (part 7 of 40)
Subsystem of modelSCE_Inulinase (edkerk/pcSecYeastSpecies), a genome-scale metabolic model of Saccharomyces cerevisiae S288C. It holds 9745 reactions and 290 genes.
The model file names no subsystems; reactions are grouped by the subsystem or pathway that their identifiers have in BiGG, VMH, KEGG or MetaCyc, so a group may be only a fragment of its pathway.

1267. phosphate transport, mitochondrion-mitochondrial membrane
   phosphate [mitochondrial membrane] -> phosphate [mitochondrion]
   Genes: PIC2

1268. phosphate transport, mitochondrion-mitochondrial membrane
   phosphate [mitochondrion] -> phosphate [mitochondrial membrane]
   Genes: MIR1

1269. phosphate transport, mitochondrion-mitochondrial membrane
   phosphate [mitochondrial membrane] -> phosphate [mitochondrion]
   Genes: MIR1

1270. phosphate transport, mitochondrion-mitochondrial membrane
   phosphate [mitochondrion] -> phosphate [mitochondrial membrane]
   Genes: DIC1

1271. phosphate transport, mitochondrion-mitochondrial membrane
   phosphate [mitochondrial membrane] -> phosphate [mitochondrion]
   Genes: DIC1

1272. diphosphate transport, mitochondrion-mitochondrial membrane
   diphosphate [mitochondrion] <-> diphosphate [mitochondrial membrane]

1273. ergosteryl palmitoleate [endoplasmic reticulum membrane] SLIME rxn
   ergosteryl palmitoleate [endoplasmic reticulum membrane] -> 0.254413 C16:1 chain [cytoplasm] + 0.633054 ergosterol ester backbone [endoplasmic reticulum membrane]

1274. ergosterol ester transport, ER membrane-cytoplasm
   ergosterol ester backbone [endoplasmic reticulum membrane] <-> ergosterol ester backbone [cytoplasm]

1275. ergosteryl oleate [endoplasmic reticulum membrane] SLIME rxn
   ergosteryl oleate [endoplasmic reticulum membrane] -> 0.282467 C18:1 chain [cytoplasm] + 0.661108 ergosterol ester backbone [endoplasmic reticulum membrane]

1276. phosphatidylcholine (1-16:0, 2-16:1) [endoplasmic reticulum membrane] SLIME rxn
   phosphatidylcholine (1-16:0, 2-16:1) [endoplasmic reticulum membrane] -> 0.256429 C16:0 chain [cytoplasm] + 0.254413 C16:1 chain [cytoplasm] + 0.732035 phosphatidylcholine backbone [endoplasmic reticulum membrane]

1277. phosphatidylcholine transport, ER membrane-cytoplasm
   phosphatidylcholine backbone [endoplasmic reticulum membrane] <-> phosphatidylcholine backbone [cytoplasm]

1278. phosphatidylcholine (1-16:1, 2-16:1) [endoplasmic reticulum membrane] SLIME rxn
   phosphatidylcholine (1-16:1, 2-16:1) [endoplasmic reticulum membrane] -> 0.508826 C16:1 chain [cytoplasm] + 0.730019 phosphatidylcholine backbone [endoplasmic reticulum membrane]

1279. phosphatidylcholine (1-18:0, 2-16:1) [endoplasmic reticulum membrane] SLIME rxn
   phosphatidylcholine (1-18:0, 2-16:1) [endoplasmic reticulum membrane] -> 0.284483 C18:0 chain [cytoplasm] + 0.254413 C16:1 chain [cytoplasm] + 0.744089 phosphatidylcholine backbone [endoplasmic reticulum membrane]

1280. phosphatidylcholine (1-18:1, 2-16:1) [endoplasmic reticulum membrane] SLIME rxn
   phosphatidylcholine (1-18:1, 2-16:1) [endoplasmic reticulum membrane] -> 0.254413 C16:1 chain [cytoplasm] + 0.282467 C18:1 chain [cytoplasm] + 0.742074 phosphatidylcholine backbone [endoplasmic reticulum membrane]

1281. phosphatidylcholine (1-16:0, 2-18:1) [endoplasmic reticulum membrane] SLIME rxn
   phosphatidylcholine (1-16:0, 2-18:1) [endoplasmic reticulum membrane] -> 0.256429 C16:0 chain [cytoplasm] + 0.282467 C18:1 chain [cytoplasm] + 0.760089 phosphatidylcholine backbone [endoplasmic reticulum membrane]

1282. phosphatidylcholine (1-16:1, 2-18:1) [endoplasmic reticulum membrane] SLIME rxn
   phosphatidylcholine (1-16:1, 2-18:1) [endoplasmic reticulum membrane] -> 0.254413 C16:1 chain [cytoplasm] + 0.282467 C18:1 chain [cytoplasm] + 0.758073 phosphatidylcholine backbone [endoplasmic reticulum membrane]

1283. phosphatidylcholine (1-18:0, 2-18:1) [endoplasmic reticulum membrane] SLIME rxn
   phosphatidylcholine (1-18:0, 2-18:1) [endoplasmic reticulum membrane] -> 0.284483 C18:0 chain [cytoplasm] + 0.282467 C18:1 chain [cytoplasm] + 0.772143 phosphatidylcholine backbone [endoplasmic reticulum membrane]

1284. phosphatidylcholine (1-18:1, 2-18:1) [endoplasmic reticulum membrane] SLIME rxn
   phosphatidylcholine (1-18:1, 2-18:1) [endoplasmic reticulum membrane] -> 0.564934 C18:1 chain [cytoplasm] + 0.770127 phosphatidylcholine backbone [endoplasmic reticulum membrane]

1285. triglyceride (1-16:0, 2-16:1, 3-16:0) [endoplasmic reticulum membrane] SLIME rxn
   triglyceride (1-16:0, 2-16:1, 3-16:0) [endoplasmic reticulum membrane] -> 0.512858 C16:0 chain [cytoplasm] + 0.254413 C16:1 chain [cytoplasm] + 0.80532 triglyceride backbone [endoplasmic reticulum membrane]

1286. triglyceride transport, ER membrane-cytoplasm
   triglyceride backbone [endoplasmic reticulum membrane] <-> triglyceride backbone [cytoplasm]

1287. triglyceride (1-16:0, 2-18:1, 3-16:0) [endoplasmic reticulum membrane] SLIME rxn
   triglyceride (1-16:0, 2-18:1, 3-16:0) [endoplasmic reticulum membrane] -> 0.512858 C16:0 chain [cytoplasm] + 0.282467 C18:1 chain [cytoplasm] + 0.833373 triglyceride backbone [endoplasmic reticulum membrane]

1288. triglyceride (1-16:1, 2-16:1, 3-16:0) [endoplasmic reticulum membrane] SLIME rxn
   triglyceride (1-16:1, 2-16:1, 3-16:0) [endoplasmic reticulum membrane] -> 0.256429 C16:0 chain [cytoplasm] + 0.508826 C16:1 chain [cytoplasm] + 0.803304 triglyceride backbone [endoplasmic reticulum membrane]

1289. triglyceride (1-16:1, 2-18:1, 3-16:0) [endoplasmic reticulum membrane] SLIME rxn
   triglyceride (1-16:1, 2-18:1, 3-16:0) [endoplasmic reticulum membrane] -> 0.256429 C16:0 chain [cytoplasm] + 0.254413 C16:1 chain [cytoplasm] + 0.282467 C18:1 chain [cytoplasm] + 0.831358 triglyceride backbone [endoplasmic reticulum membrane]

1290. triglyceride (1-18:0, 2-16:1, 3-16:0) [endoplasmic reticulum membrane] SLIME rxn
   triglyceride (1-18:0, 2-16:1, 3-16:0) [endoplasmic reticulum membrane] -> 0.284483 C18:0 chain [cytoplasm] + 0.256429 C16:0 chain [cytoplasm] + 0.254413 C16:1 chain [cytoplasm] + 0.833373 triglyceride backbone [endoplasmic reticulum membrane]

1291. triglyceride (1-18:0, 2-18:1, 3-16:0) [endoplasmic reticulum membrane] SLIME rxn
   triglyceride (1-18:0, 2-18:1, 3-16:0) [endoplasmic reticulum membrane] -> 0.284483 C18:0 chain [cytoplasm] + 0.256429 C16:0 chain [cytoplasm] + 0.282467 C18:1 chain [cytoplasm] + 0.861427 triglyceride backbone [endoplasmic reticulum membrane]

1292. triglyceride (1-18:1, 2-16:1, 3-16:0) [endoplasmic reticulum membrane] SLIME rxn
   triglyceride (1-18:1, 2-16:1, 3-16:0) [endoplasmic reticulum membrane] -> 0.256429 C16:0 chain [cytoplasm] + 0.254413 C16:1 chain [cytoplasm] + 0.282467 C18:1 chain [cytoplasm] + 0.831358 triglyceride backbone [endoplasmic reticulum membrane]

1293. triglyceride (1-18:1, 2-18:1, 3-16:0) [endoplasmic reticulum membrane] SLIME rxn
   triglyceride (1-18:1, 2-18:1, 3-16:0) [endoplasmic reticulum membrane] -> 0.256429 C16:0 chain [cytoplasm] + 0.564934 C18:1 chain [cytoplasm] + 0.859411 triglyceride backbone [endoplasmic reticulum membrane]

1294. triglyceride (1-16:0, 2-16:1, 3-16:1) [endoplasmic reticulum membrane] SLIME rxn
   triglyceride (1-16:0, 2-16:1, 3-16:1) [endoplasmic reticulum membrane] -> 0.256429 C16:0 chain [cytoplasm] + 0.508826 C16:1 chain [cytoplasm] + 0.803304 triglyceride backbone [endoplasmic reticulum membrane]

1295. triglyceride (1-16:0, 2-18:1, 3-16:1) [endoplasmic reticulum membrane] SLIME rxn
   triglyceride (1-16:0, 2-18:1, 3-16:1) [endoplasmic reticulum membrane] -> 0.256429 C16:0 chain [cytoplasm] + 0.254413 C16:1 chain [cytoplasm] + 0.282467 C18:1 chain [cytoplasm] + 0.831358 triglyceride backbone [endoplasmic reticulum membrane]

1296. triglyceride (1-16:1, 2-16:1, 3-16:1) [endoplasmic reticulum membrane] SLIME rxn
   triglyceride (1-16:1, 2-16:1, 3-16:1) [endoplasmic reticulum membrane] -> 0.763239 C16:1 chain [cytoplasm] + 0.801288 triglyceride backbone [endoplasmic reticulum membrane]

1297. triglyceride (1-16:1, 2-18:1, 3-16:1) [endoplasmic reticulum membrane] SLIME rxn
   triglyceride (1-16:1, 2-18:1, 3-16:1) [endoplasmic reticulum membrane] -> 0.508826 C16:1 chain [cytoplasm] + 0.282467 C18:1 chain [cytoplasm] + 0.829342 triglyceride backbone [endoplasmic reticulum membrane]

1298. triglyceride (1-18:0, 2-16:1, 3-16:1) [endoplasmic reticulum membrane] SLIME rxn
   triglyceride (1-18:0, 2-16:1, 3-16:1) [endoplasmic reticulum membrane] -> 0.284483 C18:0 chain [cytoplasm] + 0.508826 C16:1 chain [cytoplasm] + 0.831358 triglyceride backbone [endoplasmic reticulum membrane]

1299. triglyceride (1-18:0, 2-18:1, 3-16:1) [endoplasmic reticulum membrane] SLIME rxn
   triglyceride (1-18:0, 2-18:1, 3-16:1) [endoplasmic reticulum membrane] -> 0.284483 C18:0 chain [cytoplasm] + 0.254413 C16:1 chain [cytoplasm] + 0.282467 C18:1 chain [cytoplasm] + 0.859411 triglyceride backbone [endoplasmic reticulum membrane]

1300. triglyceride (1-18:1, 2-16:1, 3-16:1) [endoplasmic reticulum membrane] SLIME rxn
   triglyceride (1-18:1, 2-16:1, 3-16:1) [endoplasmic reticulum membrane] -> 0.508826 C16:1 chain [cytoplasm] + 0.282467 C18:1 chain [cytoplasm] + 0.829342 triglyceride backbone [endoplasmic reticulum membrane]

1301. triglyceride (1-18:1, 2-18:1, 3-16:1) [endoplasmic reticulum membrane] SLIME rxn
   triglyceride (1-18:1, 2-18:1, 3-16:1) [endoplasmic reticulum membrane] -> 0.254413 C16:1 chain [cytoplasm] + 0.564934 C18:1 chain [cytoplasm] + 0.857395 triglyceride backbone [endoplasmic reticulum membrane]

1302. triglyceride (1-16:0, 2-16:1, 3-18:0) [endoplasmic reticulum membrane] SLIME rxn
   triglyceride (1-16:0, 2-16:1, 3-18:0) [endoplasmic reticulum membrane] -> 0.284483 C18:0 chain [cytoplasm] + 0.256429 C16:0 chain [cytoplasm] + 0.254413 C16:1 chain [cytoplasm] + 0.833373 triglyceride backbone [endoplasmic reticulum membrane]

1303. triglyceride (1-16:0, 2-18:1, 3-18:0) [endoplasmic reticulum membrane] SLIME rxn
   triglyceride (1-16:0, 2-18:1, 3-18:0) [endoplasmic reticulum membrane] -> 0.284483 C18:0 chain [cytoplasm] + 0.256429 C16:0 chain [cytoplasm] + 0.282467 C18:1 chain [cytoplasm] + 0.861427 triglyceride backbone [endoplasmic reticulum membrane]

1304. triglyceride (1-16:1, 2-16:1, 3-18:0) [endoplasmic reticulum membrane] SLIME rxn
   triglyceride (1-16:1, 2-16:1, 3-18:0) [endoplasmic reticulum membrane] -> 0.284483 C18:0 chain [cytoplasm] + 0.508826 C16:1 chain [cytoplasm] + 0.831358 triglyceride backbone [endoplasmic reticulum membrane]

1305. triglyceride (1-16:1, 2-18:1, 3-18:0) [endoplasmic reticulum membrane] SLIME rxn
   triglyceride (1-16:1, 2-18:1, 3-18:0) [endoplasmic reticulum membrane] -> 0.284483 C18:0 chain [cytoplasm] + 0.254413 C16:1 chain [cytoplasm] + 0.282467 C18:1 chain [cytoplasm] + 0.859411 triglyceride backbone [endoplasmic reticulum membrane]

1306. triglyceride (1-18:0, 2-16:1, 3-18:0) [endoplasmic reticulum membrane] SLIME rxn
   triglyceride (1-18:0, 2-16:1, 3-18:0) [endoplasmic reticulum membrane] -> 0.568965 C18:0 chain [cytoplasm] + 0.254413 C16:1 chain [cytoplasm] + 0.861427 triglyceride backbone [endoplasmic reticulum membrane]

1307. triglyceride (1-18:0, 2-18:1, 3-18:0) [endoplasmic reticulum membrane] SLIME rxn
   triglyceride (1-18:0, 2-18:1, 3-18:0) [endoplasmic reticulum membrane] -> 0.568965 C18:0 chain [cytoplasm] + 0.282467 C18:1 chain [cytoplasm] + 0.889481 triglyceride backbone [endoplasmic reticulum membrane]

1308. triglyceride (1-18:1, 2-16:1, 3-18:0) [endoplasmic reticulum membrane] SLIME rxn
   triglyceride (1-18:1, 2-16:1, 3-18:0) [endoplasmic reticulum membrane] -> 0.284483 C18:0 chain [cytoplasm] + 0.254413 C16:1 chain [cytoplasm] + 0.282467 C18:1 chain [cytoplasm] + 0.859411 triglyceride backbone [endoplasmic reticulum membrane]

1309. triglyceride (1-18:1, 2-18:1, 3-18:0) [endoplasmic reticulum membrane] SLIME rxn
   triglyceride (1-18:1, 2-18:1, 3-18:0) [endoplasmic reticulum membrane] -> 0.284483 C18:0 chain [cytoplasm] + 0.564934 C18:1 chain [cytoplasm] + 0.887465 triglyceride backbone [endoplasmic reticulum membrane]

1310. triglyceride (1-16:0, 2-16:1, 3-18:1) [endoplasmic reticulum membrane] SLIME rxn
   triglyceride (1-16:0, 2-16:1, 3-18:1) [endoplasmic reticulum membrane] -> 0.256429 C16:0 chain [cytoplasm] + 0.254413 C16:1 chain [cytoplasm] + 0.282467 C18:1 chain [cytoplasm] + 0.831358 triglyceride backbone [endoplasmic reticulum membrane]

1311. triglyceride (1-16:0, 2-18:1, 3-18:1) [endoplasmic reticulum membrane] SLIME rxn
   triglyceride (1-16:0, 2-18:1, 3-18:1) [endoplasmic reticulum membrane] -> 0.256429 C16:0 chain [cytoplasm] + 0.564934 C18:1 chain [cytoplasm] + 0.859411 triglyceride backbone [endoplasmic reticulum membrane]

1312. triglyceride (1-16:1, 2-16:1, 3-18:1) [endoplasmic reticulum membrane] SLIME rxn
   triglyceride (1-16:1, 2-16:1, 3-18:1) [endoplasmic reticulum membrane] -> 0.508826 C16:1 chain [cytoplasm] + 0.282467 C18:1 chain [cytoplasm] + 0.829342 triglyceride backbone [endoplasmic reticulum membrane]

1313. triglyceride (1-16:1, 2-18:1, 3-18:1) [endoplasmic reticulum membrane] SLIME rxn
   triglyceride (1-16:1, 2-18:1, 3-18:1) [endoplasmic reticulum membrane] -> 0.254413 C16:1 chain [cytoplasm] + 0.564934 C18:1 chain [cytoplasm] + 0.857395 triglyceride backbone [endoplasmic reticulum membrane]

1314. triglyceride (1-18:0, 2-16:1, 3-18:1) [endoplasmic reticulum membrane] SLIME rxn
   triglyceride (1-18:0, 2-16:1, 3-18:1) [endoplasmic reticulum membrane] -> 0.284483 C18:0 chain [cytoplasm] + 0.254413 C16:1 chain [cytoplasm] + 0.282467 C18:1 chain [cytoplasm] + 0.859411 triglyceride backbone [endoplasmic reticulum membrane]

1315. triglyceride (1-18:0, 2-18:1, 3-18:1) [endoplasmic reticulum membrane] SLIME rxn
   triglyceride (1-18:0, 2-18:1, 3-18:1) [endoplasmic reticulum membrane] -> 0.284483 C18:0 chain [cytoplasm] + 0.564934 C18:1 chain [cytoplasm] + 0.887465 triglyceride backbone [endoplasmic reticulum membrane]

1316. triglyceride (1-18:1, 2-16:1, 3-18:1) [endoplasmic reticulum membrane] SLIME rxn
   triglyceride (1-18:1, 2-16:1, 3-18:1) [endoplasmic reticulum membrane] -> 0.254413 C16:1 chain [cytoplasm] + 0.564934 C18:1 chain [cytoplasm] + 0.857395 triglyceride backbone [endoplasmic reticulum membrane]

1317. triglyceride (1-18:1, 2-18:1, 3-18:1) [endoplasmic reticulum membrane] SLIME rxn
   triglyceride (1-18:1, 2-18:1, 3-18:1) [endoplasmic reticulum membrane] -> 0.8474 C18:1 chain [cytoplasm] + 0.885449 triglyceride backbone [endoplasmic reticulum membrane]

1318. heme a transport
   heme a [mitochondrion] <-> heme a [cytoplasm]

1319. ceramide-1 (C24) [Golgi] SLIME rxn
   ceramide-1 (C24) [Golgi] -> 0.284483 C18:0 chain [cytoplasm] + 0.368644 C24:0 chain [cytoplasm] + 0.652142 ceramide backbone [Golgi]

1320. ceramide-1 (C26) [Golgi] SLIME rxn
   ceramide-1 (C26) [Golgi] -> 0.284483 C18:0 chain [cytoplasm] + 0.396698 C26:0 chain [cytoplasm] + 0.680196 ceramide backbone [Golgi]

1321. ceramide-2 (C24) [Golgi] SLIME rxn
   ceramide-2 (C24) [Golgi] -> 0.284483 C18:0 chain [cytoplasm] + 0.368644 C24:0 chain [cytoplasm] + 0.668141 ceramide backbone [Golgi]

1322. ceramide-2 (C26) [Golgi] SLIME rxn
   ceramide-2 (C26) [Golgi] -> 0.284483 C18:0 chain [cytoplasm] + 0.396698 C26:0 chain [cytoplasm] + 0.696195 ceramide backbone [Golgi]

1323. ceramide-4 (C24) [Golgi] SLIME rxn
   ceramide-4 (C24) [Golgi] -> 0.284483 C18:0 chain [cytoplasm] + 0.368644 C24:0 chain [cytoplasm] + 0.70014 ceramide backbone [Golgi]

1324. ceramide-4 (C26) [Golgi] SLIME rxn
   ceramide-4 (C26) [Golgi] -> 0.284483 C18:0 chain [cytoplasm] + 0.396698 C26:0 chain [cytoplasm] + 0.728194 ceramide backbone [Golgi]

1325. phytosphingosine [endoplasmic reticulum] SLIME rxn
   phytosphingosine [endoplasmic reticulum] -> 0.284483 C18:0 chain [cytoplasm] + 0.317513 long-chain base backbone [endoplasmic reticulum]

1326. long-chain base transport
   long-chain base backbone [endoplasmic reticulum] -> long-chain base backbone [cytoplasm]

1327. phytosphingosine 1-phosphate [endoplasmic reticulum] SLIME rxn
   phytosphingosine 1-phosphate [endoplasmic reticulum] -> 0.284483 C18:0 chain [cytoplasm] + 0.397493 long-chain base phosphate backbone [endoplasmic reticulum]

1328. long-chain base phosphate transport
   long-chain base phosphate backbone [endoplasmic reticulum] -> long-chain base phosphate backbone [cytoplasm]

1329. sphinganine [endoplasmic reticulum] SLIME rxn
   sphinganine [endoplasmic reticulum] -> 0.284483 C18:0 chain [cytoplasm] + 0.302521 long-chain base backbone [endoplasmic reticulum]

1330. sphinganine 1-phosphate [endoplasmic reticulum] SLIME rxn
   sphinganine 1-phosphate [endoplasmic reticulum] -> 0.284483 C18:0 chain [cytoplasm] + 0.380485 long-chain base phosphate backbone [endoplasmic reticulum]

1331. sn-2-acyl-1-lysophosphatidylinositol (16:1) [endoplasmic reticulum membrane] SLIME rxn
   sn-2-acyl-1-lysophosphatidylinositol (16:1) [endoplasmic reticulum membrane] -> 0.254413 C16:1 chain [cytoplasm] + 0.564567 sn-2-acyl-1-lysophosphatidylinositol backbone [endoplasmic reticulum membrane]

1332. sn-2-acyl-1-lysophosphatidylinositol transport
   sn-2-acyl-1-lysophosphatidylinositol backbone [endoplasmic reticulum membrane] -> sn-2-acyl-1-lysophosphatidylinositol backbone [cytoplasm]

1333. sn-2-acyl-1-lysophosphatidylinositol (18:1) [endoplasmic reticulum membrane] SLIME rxn
   sn-2-acyl-1-lysophosphatidylinositol (18:1) [endoplasmic reticulum membrane] -> 0.282467 C18:1 chain [cytoplasm] + 0.592621 sn-2-acyl-1-lysophosphatidylinositol backbone [endoplasmic reticulum membrane]

1334. phosphatidylglycerol (1-16:0, 2-16:1) [mitochondrial membrane] SLIME rxn
   phosphatidylglycerol (1-16:0, 2-16:1) [mitochondrial membrane] -> 0.256429 C16:0 chain [cytoplasm] + 0.254413 C16:1 chain [cytoplasm] + 0.720965 phosphatidylglycerol backbone [mitochondrial membrane]

1335. phosphatidylglycerol transport
   phosphatidylglycerol backbone [mitochondrial membrane] -> phosphatidylglycerol backbone [cytoplasm]

1336. phosphatidylglycerol (1-16:1, 2-16:1) [mitochondrial membrane] SLIME rxn
   phosphatidylglycerol (1-16:1, 2-16:1) [mitochondrial membrane] -> 0.508826 C16:1 chain [cytoplasm] + 0.71895 phosphatidylglycerol backbone [mitochondrial membrane]

1337. phosphatidylglycerol (1-18:0, 2-16:1) [mitochondrial membrane] SLIME rxn
   phosphatidylglycerol (1-18:0, 2-16:1) [mitochondrial membrane] -> 0.284483 C18:0 chain [cytoplasm] + 0.254413 C16:1 chain [cytoplasm] + 0.749019 phosphatidylglycerol backbone [mitochondrial membrane]

1338. phosphatidylglycerol (1-18:1, 2-16:1) [mitochondrial membrane] SLIME rxn
   phosphatidylglycerol (1-18:1, 2-16:1) [mitochondrial membrane] -> 0.254413 C16:1 chain [cytoplasm] + 0.282467 C18:1 chain [cytoplasm] + 0.747003 phosphatidylglycerol backbone [mitochondrial membrane]

1339. phosphatidylglycerol (1-16:0, 2-18:1) [mitochondrial membrane] SLIME rxn
   phosphatidylglycerol (1-16:0, 2-18:1) [mitochondrial membrane] -> 0.256429 C16:0 chain [cytoplasm] + 0.282467 C18:1 chain [cytoplasm] + 0.749019 phosphatidylglycerol backbone [mitochondrial membrane]

1340. phosphatidylglycerol (1-16:1, 2-18:1) [mitochondrial membrane] SLIME rxn
   phosphatidylglycerol (1-16:1, 2-18:1) [mitochondrial membrane] -> 0.254413 C16:1 chain [cytoplasm] + 0.282467 C18:1 chain [cytoplasm] + 0.747003 phosphatidylglycerol backbone [mitochondrial membrane]

1341. cardiolipin (1-16:0, 2-16:1, 3-16:0, 4-16:1) [mitochondrial membrane] SLIME rxn
   cardiolipin (1-16:0, 2-16:1, 3-16:0, 4-16:1) [mitochondrial membrane] -> 0.512858 C16:0 chain [cytoplasm] + 0.508826 C16:1 chain [cytoplasm] + 1.35185 cardiolipin backbone [mitochondrial membrane]

1342. cardiolipin transport
   cardiolipin backbone [mitochondrial membrane] -> cardiolipin backbone [cytoplasm]

1343. cardiolipin (1-16:0, 2-16:1, 3-16:1, 4-16:1) [mitochondrial membrane] SLIME rxn
   cardiolipin (1-16:0, 2-16:1, 3-16:1, 4-16:1) [mitochondrial membrane] -> 0.256429 C16:0 chain [cytoplasm] + 0.763239 C16:1 chain [cytoplasm] + 1.34782 cardiolipin backbone [mitochondrial membrane]

1344. cardiolipin (1-16:0, 2-16:1, 3-18:0, 4-16:1) [mitochondrial membrane] SLIME rxn
   cardiolipin (1-16:0, 2-16:1, 3-18:0, 4-16:1) [mitochondrial membrane] -> 0.284483 C18:0 chain [cytoplasm] + 0.256429 C16:0 chain [cytoplasm] + 0.508826 C16:1 chain [cytoplasm] + 1.37991 cardiolipin backbone [mitochondrial membrane]

1345. cardiolipin (1-16:0, 2-16:1, 3-18:1, 4-16:1) [mitochondrial membrane] SLIME rxn
   cardiolipin (1-16:0, 2-16:1, 3-18:1, 4-16:1) [mitochondrial membrane] -> 0.256429 C16:0 chain [cytoplasm] + 0.508826 C16:1 chain [cytoplasm] + 0.282467 C18:1 chain [cytoplasm] + 1.37587 cardiolipin backbone [mitochondrial membrane]

1346. cardiolipin (1-16:0, 2-16:1, 3-16:0, 4-18:1) [mitochondrial membrane] SLIME rxn
   cardiolipin (1-16:0, 2-16:1, 3-16:0, 4-18:1) [mitochondrial membrane] -> 0.512858 C16:0 chain [cytoplasm] + 0.254413 C16:1 chain [cytoplasm] + 0.282467 C18:1 chain [cytoplasm] + 1.37991 cardiolipin backbone [mitochondrial membrane]

1347. cardiolipin (1-16:0, 2-16:1, 3-16:1, 4-18:1) [mitochondrial membrane] SLIME rxn
   cardiolipin (1-16:0, 2-16:1, 3-16:1, 4-18:1) [mitochondrial membrane] -> 0.256429 C16:0 chain [cytoplasm] + 0.508826 C16:1 chain [cytoplasm] + 0.282467 C18:1 chain [cytoplasm] + 1.37587 cardiolipin backbone [mitochondrial membrane]

1348. cardiolipin (1-16:1, 2-16:1, 3-16:0, 4-16:1) [mitochondrial membrane] SLIME rxn
   cardiolipin (1-16:1, 2-16:1, 3-16:0, 4-16:1) [mitochondrial membrane] -> 0.256429 C16:0 chain [cytoplasm] + 0.763239 C16:1 chain [cytoplasm] + 1.34984 cardiolipin backbone [mitochondrial membrane]

1349. cardiolipin (1-16:1, 2-16:1, 3-16:1, 4-16:1) [mitochondrial membrane] SLIME rxn
   cardiolipin (1-16:1, 2-16:1, 3-16:1, 4-16:1) [mitochondrial membrane] -> 1.01765 C16:1 chain [cytoplasm] + 1.3458 cardiolipin backbone [mitochondrial membrane]

1350. cardiolipin (1-16:1, 2-16:1, 3-18:0, 4-16:1) [mitochondrial membrane] SLIME rxn
   cardiolipin (1-16:1, 2-16:1, 3-18:0, 4-16:1) [mitochondrial membrane] -> 0.284483 C18:0 chain [cytoplasm] + 0.763239 C16:1 chain [cytoplasm] + 1.37789 cardiolipin backbone [mitochondrial membrane]

1351. cardiolipin (1-16:1, 2-16:1, 3-18:1, 4-16:1) [mitochondrial membrane] SLIME rxn
   cardiolipin (1-16:1, 2-16:1, 3-18:1, 4-16:1) [mitochondrial membrane] -> 0.763239 C16:1 chain [cytoplasm] + 0.282467 C18:1 chain [cytoplasm] + 1.37386 cardiolipin backbone [mitochondrial membrane]

1352. cardiolipin (1-16:1, 2-16:1, 3-16:0, 4-18:1) [mitochondrial membrane] SLIME rxn
   cardiolipin (1-16:1, 2-16:1, 3-16:0, 4-18:1) [mitochondrial membrane] -> 0.256429 C16:0 chain [cytoplasm] + 0.508826 C16:1 chain [cytoplasm] + 0.282467 C18:1 chain [cytoplasm] + 1.37789 cardiolipin backbone [mitochondrial membrane]

1353. cardiolipin (1-16:1, 2-16:1, 3-16:1, 4-18:1) [mitochondrial membrane] SLIME rxn
   cardiolipin (1-16:1, 2-16:1, 3-16:1, 4-18:1) [mitochondrial membrane] -> 0.763239 C16:1 chain [cytoplasm] + 0.282467 C18:1 chain [cytoplasm] + 1.37386 cardiolipin backbone [mitochondrial membrane]

1354. cardiolipin (1-18:0, 2-16:1, 3-16:0, 4-16:1) [mitochondrial membrane] SLIME rxn
   cardiolipin (1-18:0, 2-16:1, 3-16:0, 4-16:1) [mitochondrial membrane] -> 0.284483 C18:0 chain [cytoplasm] + 0.256429 C16:0 chain [cytoplasm] + 0.508826 C16:1 chain [cytoplasm] + 1.37991 cardiolipin backbone [mitochondrial membrane]

1355. cardiolipin (1-18:0, 2-16:1, 3-16:1, 4-16:1) [mitochondrial membrane] SLIME rxn
   cardiolipin (1-18:0, 2-16:1, 3-16:1, 4-16:1) [mitochondrial membrane] -> 0.284483 C18:0 chain [cytoplasm] + 0.763239 C16:1 chain [cytoplasm] + 1.37587 cardiolipin backbone [mitochondrial membrane]

1356. cardiolipin (1-18:0, 2-16:1, 3-18:0, 4-16:1) [mitochondrial membrane] SLIME rxn
   cardiolipin (1-18:0, 2-16:1, 3-18:0, 4-16:1) [mitochondrial membrane] -> 0.568965 C18:0 chain [cytoplasm] + 0.508826 C16:1 chain [cytoplasm] + 1.40796 cardiolipin backbone [mitochondrial membrane]

1357. cardiolipin (1-18:0, 2-16:1, 3-18:1, 4-16:1) [mitochondrial membrane] SLIME rxn
   cardiolipin (1-18:0, 2-16:1, 3-18:1, 4-16:1) [mitochondrial membrane] -> 0.284483 C18:0 chain [cytoplasm] + 0.508826 C16:1 chain [cytoplasm] + 0.282467 C18:1 chain [cytoplasm] + 1.40393 cardiolipin backbone [mitochondrial membrane]

1358. cardiolipin (1-18:0, 2-16:1, 3-16:0, 4-18:1) [mitochondrial membrane] SLIME rxn
   cardiolipin (1-18:0, 2-16:1, 3-16:0, 4-18:1) [mitochondrial membrane] -> 0.284483 C18:0 chain [cytoplasm] + 0.256429 C16:0 chain [cytoplasm] + 0.254413 C16:1 chain [cytoplasm] + 0.282467 C18:1 chain [cytoplasm] + 1.40796 cardiolipin backbone [mitochondrial membrane]

1359. cardiolipin (1-18:0, 2-16:1, 3-16:1, 4-18:1) [mitochondrial membrane] SLIME rxn
   cardiolipin (1-18:0, 2-16:1, 3-16:1, 4-18:1) [mitochondrial membrane] -> 0.284483 C18:0 chain [cytoplasm] + 0.508826 C16:1 chain [cytoplasm] + 0.282467 C18:1 chain [cytoplasm] + 1.40393 cardiolipin backbone [mitochondrial membrane]

1360. cardiolipin (1-18:1, 2-16:1, 3-16:0, 4-16:1) [mitochondrial membrane] SLIME rxn
   cardiolipin (1-18:1, 2-16:1, 3-16:0, 4-16:1) [mitochondrial membrane] -> 0.256429 C16:0 chain [cytoplasm] + 0.508826 C16:1 chain [cytoplasm] + 0.282467 C18:1 chain [cytoplasm] + 1.37789 cardiolipin backbone [mitochondrial membrane]

1361. cardiolipin (1-18:1, 2-16:1, 3-16:1, 4-16:1) [mitochondrial membrane] SLIME rxn
   cardiolipin (1-18:1, 2-16:1, 3-16:1, 4-16:1) [mitochondrial membrane] -> 0.763239 C16:1 chain [cytoplasm] + 0.282467 C18:1 chain [cytoplasm] + 1.37386 cardiolipin backbone [mitochondrial membrane]

1362. cardiolipin (1-18:1, 2-16:1, 3-18:0, 4-16:1) [mitochondrial membrane] SLIME rxn
   cardiolipin (1-18:1, 2-16:1, 3-18:0, 4-16:1) [mitochondrial membrane] -> 0.284483 C18:0 chain [cytoplasm] + 0.508826 C16:1 chain [cytoplasm] + 0.282467 C18:1 chain [cytoplasm] + 1.40594 cardiolipin backbone [mitochondrial membrane]

1363. cardiolipin (1-18:1, 2-16:1, 3-18:1, 4-16:1) [mitochondrial membrane] SLIME rxn
   cardiolipin (1-18:1, 2-16:1, 3-18:1, 4-16:1) [mitochondrial membrane] -> 0.508826 C16:1 chain [cytoplasm] + 0.564934 C18:1 chain [cytoplasm] + 1.40191 cardiolipin backbone [mitochondrial membrane]

1364. cardiolipin (1-18:1, 2-16:1, 3-16:0, 4-18:1) [mitochondrial membrane] SLIME rxn
   cardiolipin (1-18:1, 2-16:1, 3-16:0, 4-18:1) [mitochondrial membrane] -> 0.256429 C16:0 chain [cytoplasm] + 0.254413 C16:1 chain [cytoplasm] + 0.564934 C18:1 chain [cytoplasm] + 1.40594 cardiolipin backbone [mitochondrial membrane]

1365. cardiolipin (1-18:1, 2-16:1, 3-16:1, 4-18:1) [mitochondrial membrane] SLIME rxn
   cardiolipin (1-18:1, 2-16:1, 3-16:1, 4-18:1) [mitochondrial membrane] -> 0.508826 C16:1 chain [cytoplasm] + 0.564934 C18:1 chain [cytoplasm] + 1.40191 cardiolipin backbone [mitochondrial membrane]

1366. cardiolipin (1-16:0, 2-18:1, 3-16:0, 4-16:1) [mitochondrial membrane] SLIME rxn
   cardiolipin (1-16:0, 2-18:1, 3-16:0, 4-16:1) [mitochondrial membrane] -> 0.512858 C16:0 chain [cytoplasm] + 0.254413 C16:1 chain [cytoplasm] + 0.282467 C18:1 chain [cytoplasm] + 1.37991 cardiolipin backbone [mitochondrial membrane]

1367. cardiolipin (1-16:0, 2-18:1, 3-16:1, 4-16:1) [mitochondrial membrane] SLIME rxn
   cardiolipin (1-16:0, 2-18:1, 3-16:1, 4-16:1) [mitochondrial membrane] -> 0.256429 C16:0 chain [cytoplasm] + 0.508826 C16:1 chain [cytoplasm] + 0.282467 C18:1 chain [cytoplasm] + 1.37587 cardiolipin backbone [mitochondrial membrane]

1368. cardiolipin (1-16:0, 2-18:1, 3-18:0, 4-16:1) [mitochondrial membrane] SLIME rxn
   cardiolipin (1-16:0, 2-18:1, 3-18:0, 4-16:1) [mitochondrial membrane] -> 0.284483 C18:0 chain [cytoplasm] + 0.256429 C16:0 chain [cytoplasm] + 0.254413 C16:1 chain [cytoplasm] + 0.282467 C18:1 chain [cytoplasm] + 1.40796 cardiolipin backbone [mitochondrial membrane]

1369. cardiolipin (1-16:0, 2-18:1, 3-18:1, 4-16:1) [mitochondrial membrane] SLIME rxn
   cardiolipin (1-16:0, 2-18:1, 3-18:1, 4-16:1) [mitochondrial membrane] -> 0.256429 C16:0 chain [cytoplasm] + 0.254413 C16:1 chain [cytoplasm] + 0.564934 C18:1 chain [cytoplasm] + 1.40393 cardiolipin backbone [mitochondrial membrane]

1370. cardiolipin (1-16:0, 2-18:1, 3-16:0, 4-18:1) [mitochondrial membrane] SLIME rxn
   cardiolipin (1-16:0, 2-18:1, 3-16:0, 4-18:1) [mitochondrial membrane] -> 0.512858 C16:0 chain [cytoplasm] + 0.564934 C18:1 chain [cytoplasm] + 1.40796 cardiolipin backbone [mitochondrial membrane]

1371. cardiolipin (1-16:0, 2-18:1, 3-16:1, 4-18:1) [mitochondrial membrane] SLIME rxn
   cardiolipin (1-16:0, 2-18:1, 3-16:1, 4-18:1) [mitochondrial membrane] -> 0.256429 C16:0 chain [cytoplasm] + 0.254413 C16:1 chain [cytoplasm] + 0.564934 C18:1 chain [cytoplasm] + 1.40393 cardiolipin backbone [mitochondrial membrane]

1372. cardiolipin (1-16:1, 2-18:1, 3-16:0, 4-16:1) [mitochondrial membrane] SLIME rxn
   cardiolipin (1-16:1, 2-18:1, 3-16:0, 4-16:1) [mitochondrial membrane] -> 0.256429 C16:0 chain [cytoplasm] + 0.508826 C16:1 chain [cytoplasm] + 0.282467 C18:1 chain [cytoplasm] + 1.37789 cardiolipin backbone [mitochondrial membrane]

1373. cardiolipin (1-16:1, 2-18:1, 3-16:1, 4-16:1) [mitochondrial membrane] SLIME rxn
   cardiolipin (1-16:1, 2-18:1, 3-16:1, 4-16:1) [mitochondrial membrane] -> 0.763239 C16:1 chain [cytoplasm] + 0.282467 C18:1 chain [cytoplasm] + 1.37386 cardiolipin backbone [mitochondrial membrane]

1374. cardiolipin (1-16:1, 2-18:1, 3-18:0, 4-16:1) [mitochondrial membrane] SLIME rxn
   cardiolipin (1-16:1, 2-18:1, 3-18:0, 4-16:1) [mitochondrial membrane] -> 0.284483 C18:0 chain [cytoplasm] + 0.508826 C16:1 chain [cytoplasm] + 0.282467 C18:1 chain [cytoplasm] + 1.40594 cardiolipin backbone [mitochondrial membrane]

1375. cardiolipin (1-16:1, 2-18:1, 3-18:1, 4-16:1) [mitochondrial membrane] SLIME rxn
   cardiolipin (1-16:1, 2-18:1, 3-18:1, 4-16:1) [mitochondrial membrane] -> 0.508826 C16:1 chain [cytoplasm] + 0.564934 C18:1 chain [cytoplasm] + 1.40191 cardiolipin backbone [mitochondrial membrane]

1376. cardiolipin (1-16:1, 2-18:1, 3-16:0, 4-18:1) [mitochondrial membrane] SLIME rxn
   cardiolipin (1-16:1, 2-18:1, 3-16:0, 4-18:1) [mitochondrial membrane] -> 0.256429 C16:0 chain [cytoplasm] + 0.254413 C16:1 chain [cytoplasm] + 0.564934 C18:1 chain [cytoplasm] + 1.40594 cardiolipin backbone [mitochondrial membrane]

1377. cardiolipin (1-16:1, 2-18:1, 3-16:1, 4-18:1) [mitochondrial membrane] SLIME rxn
   cardiolipin (1-16:1, 2-18:1, 3-16:1, 4-18:1) [mitochondrial membrane] -> 0.508826 C16:1 chain [cytoplasm] + 0.564934 C18:1 chain [cytoplasm] + 1.40191 cardiolipin backbone [mitochondrial membrane]

1378. cardiolipin (1-18:1, 2-18:1, 3-16:0, 4-16:1) [mitochondrial membrane] SLIME rxn
   cardiolipin (1-18:1, 2-18:1, 3-16:0, 4-16:1) [mitochondrial membrane] -> 0.256429 C16:0 chain [cytoplasm] + 0.254413 C16:1 chain [cytoplasm] + 0.564934 C18:1 chain [cytoplasm] + 1.40594 cardiolipin backbone [mitochondrial membrane]

1379. cardiolipin (1-18:1, 2-18:1, 3-16:1, 4-16:1) [mitochondrial membrane] SLIME rxn
   cardiolipin (1-18:1, 2-18:1, 3-16:1, 4-16:1) [mitochondrial membrane] -> 0.508826 C16:1 chain [cytoplasm] + 0.564934 C18:1 chain [cytoplasm] + 1.40191 cardiolipin backbone [mitochondrial membrane]

1380. cardiolipin (1-18:1, 2-18:1, 3-18:0, 4-16:1) [mitochondrial membrane] SLIME rxn
   cardiolipin (1-18:1, 2-18:1, 3-18:0, 4-16:1) [mitochondrial membrane] -> 0.284483 C18:0 chain [cytoplasm] + 0.254413 C16:1 chain [cytoplasm] + 0.564934 C18:1 chain [cytoplasm] + 1.434 cardiolipin backbone [mitochondrial membrane]

1381. cardiolipin (1-18:1, 2-18:1, 3-18:1, 4-16:1) [mitochondrial membrane] SLIME rxn
   cardiolipin (1-18:1, 2-18:1, 3-18:1, 4-16:1) [mitochondrial membrane] -> 0.254413 C16:1 chain [cytoplasm] + 0.8474 C18:1 chain [cytoplasm] + 1.42997 cardiolipin backbone [mitochondrial membrane]

1382. cardiolipin (1-18:1, 2-18:1, 3-16:0, 4-18:1) [mitochondrial membrane] SLIME rxn
   cardiolipin (1-18:1, 2-18:1, 3-16:0, 4-18:1) [mitochondrial membrane] -> 0.256429 C16:0 chain [cytoplasm] + 0.8474 C18:1 chain [cytoplasm] + 1.434 cardiolipin backbone [mitochondrial membrane]

1383. cardiolipin (1-18:1, 2-18:1, 3-16:1, 4-18:1) [mitochondrial membrane] SLIME rxn
   cardiolipin (1-18:1, 2-18:1, 3-16:1, 4-18:1) [mitochondrial membrane] -> 0.254413 C16:1 chain [cytoplasm] + 0.8474 C18:1 chain [cytoplasm] + 1.42997 cardiolipin backbone [mitochondrial membrane]

1384. cardiolipin (1-16:0, 2-16:1, 3-18:1, 4-18:1) [mitochondrial membrane] SLIME rxn
   cardiolipin (1-16:0, 2-16:1, 3-18:1, 4-18:1) [mitochondrial membrane] -> 0.256429 C16:0 chain [cytoplasm] + 0.254413 C16:1 chain [cytoplasm] + 0.564934 C18:1 chain [cytoplasm] + 1.40393 cardiolipin backbone [mitochondrial membrane]

1385. cardiolipin (1-16:1, 2-16:1, 3-18:1, 4-18:1) [mitochondrial membrane] SLIME rxn
   cardiolipin (1-16:1, 2-16:1, 3-18:1, 4-18:1) [mitochondrial membrane] -> 0.508826 C16:1 chain [cytoplasm] + 0.564934 C18:1 chain [cytoplasm] + 1.40191 cardiolipin backbone [mitochondrial membrane]

1386. cardiolipin (1-18:0, 2-16:1, 3-18:1, 4-18:1) [mitochondrial membrane] SLIME rxn
   cardiolipin (1-18:0, 2-16:1, 3-18:1, 4-18:1) [mitochondrial membrane] -> 0.284483 C18:0 chain [cytoplasm] + 0.254413 C16:1 chain [cytoplasm] + 0.564934 C18:1 chain [cytoplasm] + 1.43198 cardiolipin backbone [mitochondrial membrane]

1387. cardiolipin (1-18:1, 2-16:1, 3-18:1, 4-18:1) [mitochondrial membrane] SLIME rxn
   cardiolipin (1-18:1, 2-16:1, 3-18:1, 4-18:1) [mitochondrial membrane] -> 0.254413 C16:1 chain [cytoplasm] + 0.8474 C18:1 chain [cytoplasm] + 1.42997 cardiolipin backbone [mitochondrial membrane]

1388. cardiolipin (1-16:0, 2-18:1, 3-18:1, 4-18:1) [mitochondrial membrane] SLIME rxn
   cardiolipin (1-16:0, 2-18:1, 3-18:1, 4-18:1) [mitochondrial membrane] -> 0.256429 C16:0 chain [cytoplasm] + 0.8474 C18:1 chain [cytoplasm] + 1.43198 cardiolipin backbone [mitochondrial membrane]

1389. cardiolipin (1-16:1, 2-18:1, 3-18:1, 4-18:1) [mitochondrial membrane] SLIME rxn
   cardiolipin (1-16:1, 2-18:1, 3-18:1, 4-18:1) [mitochondrial membrane] -> 0.254413 C16:1 chain [cytoplasm] + 0.8474 C18:1 chain [cytoplasm] + 1.42997 cardiolipin backbone [mitochondrial membrane]

1390. P-type cation-transporting ATPase (EC 3.6.3.3) (Cadmium resistance protein 2) (Cadmium-translocating P-type ATPase) (Cd(2+)-exporting ATPase)
   H2O [cytoplasm] + ATP [cytoplasm] + cadmium(2+) [cytoplasm] -> H+ [cytoplasm] + phosphate [cytoplasm] + ADP [cytoplasm] + cadmium(2+) [extracellular]
   Genes: PCA1

1391. Sodium transport ATPase 5 (EC 3.6.3.7)
   H2O [cytoplasm] + ATP [cytoplasm] + sodium [cytoplasm] -> H+ [cytoplasm] + phosphate [cytoplasm] + ADP [cytoplasm] + sodium [extracellular]
   Genes: ENA5

1392. Sodium transport ATPase 5 (EC 3.6.3.7)
   H2O [cytoplasm] + ATP [cytoplasm] + sodium [cytoplasm] -> H+ [cytoplasm] + phosphate [cytoplasm] + ADP [cytoplasm] + sodium [extracellular]
   Genes: ENA2

1393. Sodium transport ATPase 5 (EC 3.6.3.7)
   H2O [cytoplasm] + ATP [cytoplasm] + sodium [cytoplasm] -> H+ [cytoplasm] + phosphate [cytoplasm] + ADP [cytoplasm] + sodium [extracellular]
   Genes: ENA1

1394. Probable phospholipid-transporting ATPase DNF3 (EC 3.6.3.1) (Aminophospholipid translocase) (APT) (Phospholipid translocase) (PLT)
   H2O [endoplasmic reticulum membrane] + ATP [endoplasmic reticulum membrane] + phospholipid [endoplasmic reticulum membrane] -> H+ [endoplasmic reticulum membrane] + phosphate [endoplasmic reticulum membrane] + phospholipid [Golgi membrane] + ADP [endoplasmic reticulum membrane]
   Genes: DNF3

1395. glycerol 2-phosphate(2-) transport
   glycerol 2-phosphate(2-) [extracellular] <-> glycerol 2-phosphate(2-) [cytoplasm]

1396. L-Threonine phosphate transport in via proton symport
   H+ [extracellular] + O-phospho-L-threonine [extracellular] <-> H+ [cytoplasm] + O-phospho-L-threonine [cytoplasm]

1397. Guanosine transport via proton symport
   H+ [extracellular] + guanosine 2'-monophosphate [extracellular] <-> H+ [cytoplasm] + guanosine 2'-monophosphate [cytoplasm]

1398. Guanosine transport via proton symport(for 3'-GMP)
   H+ [extracellular] + 3'-GMP [extracellular] <-> H+ [cytoplasm] + 3'-GMP [cytoplasm]

1399. 2-Phosphoglycolate transport in/out via proton symport
   H+ [extracellular] + 2-phosphoglycolate [extracellular] <-> H+ [cytoplasm] + 2-phosphoglycolate [cytoplasm]

1400. cysteamine S-phosphate transport via proton symport
   cysteamine S-phosphate [extracellular] <-> cysteamine S-phosphate [cytoplasm]

1401. 2-aminobutyrate transport
   H+ [extracellular] + 2-aminobutanoate [extracellular] <-> H+ [cytoplasm] + 2-aminobutanoate [cytoplasm]

1402. Uridine 2'-phosphate transport in via proton symport
   H+ [extracellular] + uridine 2'-phosphate [extracellular] <-> H+ [cytoplasm] + uridine 2'-phosphate [cytoplasm]

1403. 3'-UMP transport in via proton symport
   H+ [extracellular] + 3'-UMP [extracellular] <-> H+ [cytoplasm] + 3'-UMP [cytoplasm]

1404. N-phosphocreatine transport
   H+ [extracellular] + N-phosphocreatine [extracellular] <-> H+ [cytoplasm] + N-phosphocreatine [cytoplasm]

1405. creatinine transport
   H+ [extracellular] + creatinine [extracellular] <-> H+ [cytoplasm] + creatinine [cytoplasm]

1406. L-arginine phosphate transport in/out via proton symport
   H+ [extracellular] + N(omega)-phospho-L-arginine [extracellular] <-> H+ [cytoplasm] + N(omega)-phospho-L-arginine [cytoplasm]

1407. Tripolyphosphate transport in via proton symport
   H+ [extracellular] + triphosphate [extracellular] <-> H+ [cytoplasm] + triphosphate [cytoplasm]

1408. Cytidine- 2'- Monophosphate transport in via proton symport
   H+ [extracellular] + cytidine 2'-phosphate [extracellular] <-> H+ [cytoplasm] + cytidine 2'-phosphate [cytoplasm]

1409. 2',3'-Cyclic UMP transport in via proton symport
   H+ [extracellular] + 2',3'-cyclic UMP [extracellular] <-> H+ [cytoplasm] + 2',3'-cyclic UMP [cytoplasm]

1410. 3-Sulfino-L-alanine transport via proton antiport
   H+ [extracellular] + 3-sulfino-L-alanine [extracellular] <-> H+ [cytoplasm] + 3-sulfino-L-alanine [cytoplasm]